AGORA2 Escherichia coli 99 1781: Glycine, serine, alanine, and threonine metabolism
Organism: Escherichia coli 99 1781
21 reactions and 33 genes.

reaction | equation | compartment | EC | gene rule | PMID
ASPKi: aspartate kinase, irreversible | L-aspartate + ATP → 4-Phospho-L-aspartate + ADP | cytosol | - | 1005439.3.180.peg or 1005439.3.4885.peg or 1005439.3.4972.peg | -
ASAD: aspartate-semialdehyde dehydrogenase | L-Aspartate 4-semialdehyde + Nicotinamide adenine dinucleotide phosphate + hydrogenphosphate ⇌ 4-Phospho-L-aspartate + proton + Nicotinamide adenine dinucleotide phosphate - reduced | cytosol | 1.2.1.11 | 1005439.3.4351_2.peg | -
CHOLD: choline dehydrogenase | Choline + Nicotinamide adenine dinucleotide → betaine aldehyde + proton + Nicotinamide adenine dinucleotide - reduced | cytosol | 1.1.1.-, 1.1.1.1 | BC65_RS21385 or (BC65_RS21285 or BC65_RS14300 or BC65_RS23630 or BC65_RS15690 or BC65_RS00030 or BC65_RS15565) | -
BETALDHx: betaine-aldehyde dehydrogenase | betaine aldehyde + Water + Nicotinamide adenine dinucleotide → glycine betaine + 2 proton + Nicotinamide adenine dinucleotide - reduced | cytosol | 1.2.1.8 | BC65_RS21380 | -
BETALDHy: betaine-aldehyde dehydrogenase | betaine aldehyde + Water + Nicotinamide adenine dinucleotide phosphate → glycine betaine + 2 proton + Nicotinamide adenine dinucleotide phosphate - reduced | cytosol | 1.2.1.8 | BC65_RS21380 | -
HSDx: homoserine dehydrogenase (NADH) | L-homoserine + Nicotinamide adenine dinucleotide ⇌ L-Aspartate 4-semialdehyde + proton + Nicotinamide adenine dinucleotide - reduced | cytosol | 1.1.1.3 | 1005439.3.180_1.peg or 1005439.3.4885_1.peg | -
HSDy: homoserine dehydrogenase (NADPH) | L-homoserine + Nicotinamide adenine dinucleotide phosphate ⇌ L-Aspartate 4-semialdehyde + proton + Nicotinamide adenine dinucleotide phosphate - reduced | cytosol | 1.1.1.3 | 1005439.3.180.peg or 1005439.3.4885.peg | -
HSK: homoserine kinase | ATP + L-homoserine → ADP + proton + O-phosphonato-L-homoserine(2-) | cytosol | 2.7.1.39 | 1005439.3.181_6.peg | -
THRS: Threonine Synthase | Water + O-phosphonato-L-homoserine(2-) → hydrogenphosphate + L-threonine | cytosol | 4.2.3.1 | 1005439.3.182.peg | -
THRAi: Threonine aldolase | L-threonine → Acetaldehyde + Glycine | cytosol | - | 1005439.3.1153.peg | -
GCCa: glycine-cleavage complex | Glycine + proton + Lipoylprotein → S-Aminomethyldihydrolipoylprotein + Carbon dioxide | cytosol | 1.4.4.2 | BC65_RS06510 | -
GCCb: glycine cleavage complex | S-Aminomethyldihydrolipoylprotein + 5,6,7,8-Tetrahydrofolate → Dihydrolipolprotein + 5,10-Methylenetetrahydrofolate + Ammonium | cytosol | 2.1.2.10 | (BC65_RS06505 and BC65_RS06500) or (WP_001028610.1 or BC65_RS08615) | -
GCCc: glycine-cleavage complex | Dihydrolipolprotein + Nicotinamide adenine dinucleotide → proton + Lipoylprotein + Nicotinamide adenine dinucleotide - reduced | cytosol | 1.8.1.4 | BC65_RS22420 or (BC65_RS06510 and BC65_RS06505) or (unknown gene and BC65_RS06505 and unknown gene) | -
GHMT2r: Glycine Hydroxymethyltransferase, Reversible | L-serine + 5,6,7,8-Tetrahydrofolate ⇌ Glycine + Water + 5,10-Methylenetetrahydrofolate | cytosol | 2.1.2.1 | 1005439.3.3423.peg | -
GLYAT: glycine C-acetyltransferase | Acetyl-CoA + Glycine ⇌ L-2-amino-3-oxobutanoic acid + Coenzyme A | cytosol | 2.3.1.29 | 1005439.3.4505_4.peg | -
THRD: L-threonine dehydrogenase | Nicotinamide adenine dinucleotide + L-threonine → L-2-amino-3-oxobutanoic acid + proton + Nicotinamide adenine dinucleotide - reduced | cytosol | 1.1.1.103 | 1005439.3.4504.peg | -
THRD_L: L-Threonine Deaminase | L-threonine → 2-Oxobutanoate + Ammonium | cytosol | 4.3.1.19 | 1005439.3.4062_2.peg or 1005439.3.4703_3.peg | -
OCSERAL: O-carbamoyl-L-serine ammonia-lyase (decarboxylating; pyruvate-forming) | Water + proton + O-Carbamoyl-L-serine ⇌ Carbon dioxide + 2 Ammonium + Pyruvate | cytosol | - | WP_000626399.1 | -
PSERT: Phosphoserine Transaminase | 3-phosphonatooxypyruvate(3-) + L-glutamate → 2-Oxoglutarate + O-Phospho-L-serine | cytosol | 2.6.1.52 | 1005439.3.1199_2.peg | -
PSP_L: Phosphoserine Phosphatase (L-Serine) | Water + O-Phospho-L-serine → hydrogenphosphate + L-serine | cytosol | 3.1.3.3 | 1005439.3.163_4.peg | -
SERD_D: d_Serine deaminase | D-serine → Ammonium + Pyruvate | cytosol | 4.3.1.18 | WP_000426437.1 or BC65_RS09200 | -

Genes: 1005439.3.4351_2.peg, 1005439.3.180.peg, 1005439.3.4885.peg, 1005439.3.4972.peg, BC65_RS21380, BC65_RS21385, BC65_RS21285, BC65_RS14300, BC65_RS23630, BC65_RS15690, BC65_RS00030, BC65_RS15565, BC65_RS06510, BC65_RS06505, BC65_RS06500, WP_001028610.1, BC65_RS08615, BC65_RS22420, 1005439.3.3423.peg, 1005439.3.4505_4.peg, 1005439.3.180_1.peg, 1005439.3.4885_1.peg, 1005439.3.181_6.peg, WP_000626399.1, 1005439.3.1199_2.peg, 1005439.3.163_4.peg, WP_000426437.1, BC65_RS09200, 1005439.3.1153.peg, 1005439.3.4504.peg, 1005439.3.4062_2.peg, 1005439.3.4703_3.peg, 1005439.3.182.peg